Phospholipid Biosynthesis CL(16:1(9Z)/16:0/17:0cycw7/16:0) (SMP0121816, PW123124)

Organism: Pseudomonas aeruginosa
Category: Metabolite Pathway / Metabolic
Propagated by homology from SMP0001506

Summary:
Phospholipids are membrane components in P. aeruginosa. All phospholipids contain sn-glycerol-3-phosphate esterified with fatty acids at the sn-1 and sn-2 positions. The reaction starts from a glycerone phosphate (dihydroxyacetone phosphate) produced in glycolysis. The glycerone phosphate is transformed into an sn-glycerol 3-phosphate (glycerol 3 phosphate) by NADPH-driven glycerol-3-phosphate dehydrogenase. sn-Glycerol 3-phosphate is transformed to a 1-acyl-sn-glycerol 3-phosphate (lysophosphatidic acid). This can be achieved by an sn-glycerol-3-phosphate acyltransferase that interacts either with a long-chain acyl-CoA or with an acyl-[acp]. The 1-acyl-sn-glycerol 3-phosphate is transformed into a 1,2-diacyl-sn-glycerol 3-phosphate (phosphatidic acid) through a 1-acylglycerol-3-phosphate O-acyltransferase. This compound is then converted into a CPD-diacylglycerol through a CTP phosphatidate cytididyltransferase. CPD-diacylglycerol can be transformed either into an L-1-phosphatidylserine or an L-1-phosphatidylglycerol-phosphate through a phosphatidylserine synthase or a phosphatidylglycerophosphate synthase, respectively. The L-1-phosphatidylserine transforms into L-1-phosphatidylethanolamine through a phosphatidylserine decarboxylase. On the other hand, L-1-phosphatidylglycerol-phosphate gets transformed into an L-1-phosphatidyl-glycerol through a phosphatidylglycerophosphatase. These 2 products combine to produce a cardiolipin and an ethanolamine. The L-1 phosphatidyl-glycerol can also interact with cardiolipin synthase resulting in a glycerol and a cardiolipin.

Steps:
1. Dihydroxyacetone phosphate + Hydrogen Ion + NADPH => NADP + Glycerol 3-phosphate; catalysed by glycerol-3-phosphate dehydrogenase (aerobic); EC 1.1.1.94
2. CDP-DG(17:0cycw7/16:0) + Glycerol 3-phosphate => Cytidine monophosphate + Hydrogen Ion + PGP(17:0cycw7/16:0); EC 2.7.8.5
3. Water + PGP(17:0cycw7/16:0) => PG(17:0cycw7/16:0) + Phosphate; catalysed by phosphatidylglycerophosphatase
4. PG(17:0cycw7/16:0) + PG(16:1(9Z)/16:0) => CL(16:1(9Z)/16:0/17:0cycw7/16:0) + Glycerol; catalysed by cardiolipin synthase (clsA); EC 2.7.8.-
5. Palmitoleyl-CoA + Glycerol 3-phosphate => Coenzyme A + LPA(16:1(9Z)/0:0); catalysed by Glycerol-3-phosphate acyltransferase (plsB)
6. LPA(16:1(9Z)/0:0) + Palmityl-CoA => Coenzyme A + PA(16:1(9Z)/16:0)
7. Cytidine triphosphate + Hydrogen Ion + PA(16:1(9Z)/16:0) => CDP-DG(16:1(9Z)/16:0) + Pyrophosphate
8. L-Serine + CDP-DG(16:1(9Z)/16:0) => Cytidine monophosphate + Hydrogen Ion + PS(16:1(9Z)/16:0)
9. Hydrogen Ion + PS(16:1(9Z)/16:0) => PE(16:1(9Z)/16:0) + Carbon dioxide; catalysed by Phosphatidylserine decarboxylase proenzyme (psd)
10. PE(16:1(9Z)/16:0) + PG(17:0cycw7/16:0) => CL(16:1(9Z)/16:0/17:0cycw7/16:0) + Ethanolamine
11. LPA(16:1(9Z)/0:0) + acyl-[acp] => a holo-[acyl-carrier protein] + PA(16:1(9Z)/16:0); EC 2.3.1.51
12. acyl-[acp] + Glycerol 3-phosphate => a holo-[acyl-carrier protein] + LPA(16:1(9Z)/0:0); catalysed by Glycerol-3-phosphate acyltransferase (plsB); EC 2.3.1.15

Linked pathways:
Glycolysis and Pyruvate Dehydrogenase (SMP0000807) via Dihydroxyacetone phosphate

Proteins:
Cardiolipin synthase A (clsA, B7V5T6); acyl-[acp]; Phosphatidylserine decarboxylase proenzyme (psd, A6VD70); Glycerol-3-phosphate acyltransferase (plsB, B7V2U0)

Metabolites:
CDP-DG(16:1(9Z)/16:0); CDP-DG(17:0cycw7/16:0); CL(16:1(9Z)/16:0/17:0cycw7/16:0); Carbon dioxide; Coenzyme A; Cytidine monophosphate; Cytidine triphosphate; Dihydroxyacetone phosphate; Ethanolamine; Glycerol; Glycerol 3-phosphate; Hydrogen Ion; L-Serine; LPA(16:1(9Z)/0:0); NADP; NADPH; PA(16:1(9Z)/16:0); PE(16:1(9Z)/16:0); PG(16:1(9Z)/16:0); PG(17:0cycw7/16:0); PGP(17:0cycw7/16:0); PS(16:1(9Z)/16:0); Palmitoleyl-CoA; Palmityl-CoA; Phosphate; Pyrophosphate; Water; a holo-[acyl-carrier protein]

References:
PMID 17038190, PMID 28767643, PMID 8654980, PMID 10984043, PMID 19047519